reductive acetyl coenzyme A pathway I (homoacetogenic bacteria) in an organism or community that the file does not name
Subsystem of Cecum.out.p_ctg.gfa.seq.fa.len.circular.fa.009 (ParkinsonLab/ChickenGIT_modeling), a genome-scale metabolic model of an organism or community that the file does not name. It holds 3 reactions and 2 genes.

1. Formate:tetrahydrofolate ligase (ADP-forming), EC 6.3.4.3
   ATP + Formate + Tetrahydrofolate → Phosphate + ADP + 10-Formyltetrahydrofolate  (cytosol)
   Genes: Cecum_out_p_ctg_gfa_seq_fa_len_circular__1313616_1315268

2. 5,10-Methenyltetrahydrofolate 5-hydrolase(decyclizing), EC 3.5.4.9
   H2O + 5-10-Methenyltetrahydrofolate ⇌ H+ + 10-Formyltetrahydrofolate  (cytosol)
   Genes: Cecum_out_p_ctg_gfa_seq_fa_len_circular__1342557_1343375

3. 5,10-methylenetetrahydrofolate:NADP+ oxidoreductase, EC 1.5.1.5
   NADP + 5-10-Methylenetetrahydrofolate ⇌ NADPH + 5-10-Methenyltetrahydrofolate  (cytosol)
   Genes: Cecum_out_p_ctg_gfa_seq_fa_len_circular__1342557_1343375

Genes: Cecum_out_p_ctg_gfa_seq_fa_len_circular__1313616_1315268, Cecum_out_p_ctg_gfa_seq_fa_len_circular__1342557_1343375